One subsystem of Lactobacillus rossiae DSM 15814 (Tjmoutinho/Lactobacillus), a genome-scale metabolic model of Furfurilactobacillus rossiae DSM 15814: 9 reactions and 6 genes.
The model file names no subsystems; reactions are grouped by the subsystem or pathway that their identifiers have in BiGG, VMH, KEGG or MetaCyc, so a group may be only a fragment of its pathway.

1. 5-methyltetrahydrofolate:NADP+ oxidoreductase, EC 1.5.1.20
   NADP + 5-Methyltetrahydrofolate <=> NADPH + H+ + 5-10-Methylenetetrahydrofolate  (cytosol)
   Genes: 1114972_._5_._peg_._655

2. 5,10-methylenetetrahydrofolate:NADP+ oxidoreductase, EC 1.5.1.5
   NADP + 5-10-Methylenetetrahydrofolate <=> NADPH + 5-10-Methenyltetrahydrofolate  (cytosol)
   Genes: 1114972_._5_._peg_._170 and 1114972_._5_._peg_._170

3. 5,10-Methenyltetrahydrofolate 5-hydrolase(decyclizing), EC 3.5.4.9
   H2O + 5-10-Methenyltetrahydrofolate <=> H+ + 10-Formyltetrahydrofolate  (cytosol)
   Genes: 1114972_._5_._peg_._244 or (1114972_._5_._peg_._170 and 1114972_._5_._peg_._170)

4. Formate:tetrahydrofolate ligase (ADP-forming), EC 6.3.4.3
   ATP + Formate + Tetrahydrofolate <=> ADP + Phosphate + 10-Formyltetrahydrofolate  (cytosol)
   Genes: 1114972_._5_._peg_._244

5. 5-methyltetrahydrofolate:NAD+ oxidoreductase, EC 1.5.1.20
   NAD + 5-Methyltetrahydrofolate <=> NADH + H+ + 5-10-Methylenetetrahydrofolate  (cytosol)
   Genes: 1114972_._5_._peg_._655

6. 5-Formyltetrahydrofolate:L-glutamate N-formiminotransferase, EC 2.1.2.5
   L-Glutamate + 5-Formyltetrahydrofolate <=> H+ + Tetrahydrofolate + N-Formyl-L-glutamate  (cytosol)
   Genes: 1114972_._5_._peg_._185

7. 5,6,7,8-Tetrahydrofolate:NADP+ oxidoreductase, EC 1.5.1.3
   NADP + Tetrahydrofolate <=> NADPH + H+ + Dihydrofolate  (cytosol)
   Genes: 1114972_._5_._peg_._324

8. Dihydrofolate:NADP+ oxidoreductase, EC 1.5.1.3
   NADP + Dihydrofolate <=> NADPH + H+ + Folate  (cytosol)
   Genes: 1114972_._5_._peg_._324

9. 5-Formyltetrahydrofolate cyclo-ligase (ADP-forming), EC 6.3.3.2
   ATP + 5-Formyltetrahydrofolate => ADP + Phosphate + 5-10-Methenyltetrahydrofolate  (cytosol)
   Genes: 1114972_._5_._peg_._148

Genes: 1114972_._5_._peg_._655, 1114972_._5_._peg_._170, 1114972_._5_._peg_._185, 1114972_._5_._peg_._244, 1114972_._5_._peg_._148, 1114972_._5_._peg_._324

Subsystem: One carbon pool by folate